Biosynthesis of secondary metabolites - Mycoplasmoides pneumoniae M129-B7
KEGG pathway mpb01110
Organism: Mycoplasmoides pneumoniae M129-B7 (Prokaryotes > Bacteria > Mycoplasmatota > Mycoplasmoides)
Genes are placed on KEGG's reference pathway by orthology. The organism may not use every step.
Class: Pathway map

Reactions
- L-Glutamate <=> L-Glutamyl-tRNA(Glu). tRNA(Glu) + L-Glutamate + ATP <=> L-Glutamyl-tRNA(Glu) + Diphosphate + AMP (R05578, EC 6.1.1.17, 6.1.1.24). Catalysed by glutamyl-tRNA synthetase: C985_0683.
- Glycine <=> L-Serine. 5,10-Methylenetetrahydrofolate + Glycine + H2O <=> Tetrahydrofolate + L-Serine (R00945, EC 2.1.2.1). Catalysed by glycine hydroxymethyltransferase: glyA (C985_0587).
- Glycine <=> Ammonia. Glycine + Tetrahydrofolate + NAD+ <=> 5,10-Methylenetetrahydrofolate + Ammonia + CO2 + NADH + H+ (R01221, EC 1.4.1.27). Catalysed by dihydrolipoyl dehydrogenase: C985_0393.
- Riboflavin <=> FMN. ATP + Riboflavin <=> ADP + FMN (R00549, EC 2.7.1.26). Catalysed by riboflavin kinase / FMN adenylyltransferase: C985_0158.
- FMN <=> FAD. ATP + FMN <=> Diphosphate + FAD (R00161, EC 2.7.7.2). Catalysed by riboflavin kinase / FMN adenylyltransferase: C985_0158.
- D-Mannose 6-phosphate <=> D-Mannose 1-phosphate (R01818, EC 5.4.2.8). Catalysed by phosphomannomutase: C985_0069.
- L-Methionine <=> S-Adenosyl-L-methionine. Orthophosphate + Diphosphate + S-Adenosyl-L-methionine <=> ATP + L-Methionine + H2O (R00177, EC 2.5.1.6). Catalysed by S-adenosylmethionine synthetase: C985_0062.
- Carbamoyl phosphate <=> L-Citrulline. Carbamoyl phosphate + L-Ornithine <=> Orthophosphate + L-Citrulline (R01398, EC 2.1.3.3). Catalysed by ornithine carbamoyltransferase: C985_01020.
- Pyruvate <=> Phosphoenolpyruvate. ATP + Pyruvate <=> ADP + Phosphoenolpyruvate (R00200, EC 2.7.1.40). Catalysed by pyruvate kinase: C985_0301.
- Pyruvate <=> Acetyl-CoA. Pyruvate + CoA + NAD+ <=> Acetyl-CoA + CO2 + NADH + H+ (R00209, EC 1.2.1.104). Catalysed by pyruvate dehydrogenase E1 component subunit alpha: C985_0396; pyruvate dehydrogenase E1 component subunit beta: C985_0395; dihydrolipoyl dehydrogenase: C985_0393; pyruvate dehydrogenase E2 component (dihydrolipoyllysine-residue acetyltransferase): C985_0394.
- 2-Oxoglutarate <=> Succinyl-CoA. 2-Oxoglutarate + CoA + NAD+ <=> Succinyl-CoA + CO2 + NADH + H+ (R08549, EC 1.2.1.105). Catalysed by dihydrolipoyl dehydrogenase: C985_0393.
- 3-Phospho-D-glycerate <=> 3-Phospho-D-glyceroyl phosphate. ATP + 3-Phospho-D-glycerate <=> ADP + 3-Phospho-D-glyceroyl phosphate (R01512, EC 2.7.2.3). Catalysed by phosphoglycerate kinase: C985_0436.
- 2-Phospho-D-glycerate <=> Phosphoenolpyruvate. 2-Phospho-D-glycerate <=> Phosphoenolpyruvate + H2O (R00658, EC 4.2.1.11). Catalysed by enolase 1/2/3: C985_0611.
- 2-Phospho-D-glycerate <=> 3-Phospho-D-glycerate (R01518, EC 5.4.2.12). Catalysed by 2,3-bisphosphoglycerate-independent phosphoglycerate mutase: C985_0632.
- Ammonia <=> Carbamoyl phosphate. ATP + Ammonia + HCO3- <=> ADP + Carbamoyl phosphate + H2O (R00150, EC 2.7.2.2). Catalysed by carbamate kinase: C985_0312.
- ATP + Glycerol <=> ADP + sn-Glycerol 3-phosphate (R00847, EC 2.7.1.30). Catalysed by glycerol kinase: glpK (C985_0050).
- Phosphatidate <=> CDP-diacylglycerol. CTP + Phosphatidate <=> Diphosphate + CDP-diacylglycerol (R01799, EC 2.7.7.41). Catalysed by phosphatidate cytidylyltransferase: C985_0640.
- Phosphatidate <=> 1-Acyl-sn-glycerol 3-phosphate. Phosphatidate + CoA <=> 1-Acyl-sn-glycerol 3-phosphate + Acyl-CoA (R02241, EC 2.3.1.51). Catalysed by 1-acyl-sn-glycerol-3-phosphate acyltransferase: C985_0297.
- sn-Glycerol 3-phosphate <=> Glycerone phosphate. sn-Glycerol 3-phosphate + Oxygen <=> Glycerone phosphate + Hydrogen peroxide (R00846, EC 1.1.3.21). Catalysed by glycerol-3-phosphate oxidase: C985_0051.
- sn-Glycerol 3-phosphate <=> 1-Acyl-sn-glycerol 3-phosphate. Acyl phosphate + sn-Glycerol 3-phosphate <=> 1-Acyl-sn-glycerol 3-phosphate + Orthophosphate (R12241, EC 2.3.1.275). Catalysed by acyl phosphate:glycerol-3-phosphate acyltransferase: C985_0355.
- D-Ribulose 5-phosphate <=> D-Xylulose 5-phosphate (R01529, EC 5.1.3.1). Catalysed by ribulose-phosphate 3-epimerase: C985_0249.
- D-Fructose 6-phosphate <=> D-Fructose 1,6-bisphosphate. ATP + D-Fructose 6-phosphate <=> ADP + D-Fructose 1,6-bisphosphate (R00756, EC 2.7.1.11). Catalysed by 6-phosphofructokinase 1: C985_0300.
- D-Fructose 1,6-bisphosphate <=> Glycerone phosphate + D-Glyceraldehyde 3-phosphate (R01068, EC 4.1.2.13). Catalysed by fructose-bisphosphate aldolase, class II: C985_0027.
- D-Glyceraldehyde 3-phosphate <=> Glycerone phosphate (R01015, EC 5.3.1.1). Catalysed by triosephosphate isomerase (TIM): C985_0633.
- D-Glyceraldehyde 3-phosphate <=> 3-Phospho-D-glyceroyl phosphate. D-Glyceraldehyde 3-phosphate + Orthophosphate + NAD+ <=> 3-Phospho-D-glyceroyl phosphate + NADH + H+ (R01061, EC 1.2.1.12). Catalysed by glyceraldehyde 3-phosphate dehydrogenase (phosphorylating): C985_0437.
- D-Glyceraldehyde 3-phosphate + D-Fructose 6-phosphate <=> D-Erythrose 4-phosphate + D-Xylulose 5-phosphate. D-Fructose 6-phosphate + D-Glyceraldehyde 3-phosphate <=> D-Erythrose 4-phosphate + D-Xylulose 5-phosphate (R01067, EC 2.2.1.1). Catalysed by transketolase: C985_0087.
- D-Glyceraldehyde 3-phosphate + Sedoheptulose 7-phosphate <=> D-Xylulose 5-phosphate + D-Ribose 5-phosphate. Sedoheptulose 7-phosphate + D-Glyceraldehyde 3-phosphate <=> D-Ribose 5-phosphate + D-Xylulose 5-phosphate (R01641, EC 2.2.1.1). Catalysed by transketolase: C985_0087.
- D-Ribose 5-phosphate <=> 5-Phospho-alpha-D-ribose 1-diphosphate. ATP + D-Ribose 5-phosphate <=> AMP + 5-Phospho-alpha-D-ribose 1-diphosphate (R01049, EC 2.7.6.1). Catalysed by ribose-phosphate pyrophosphokinase: C985_0076.
- D-Ribose 5-phosphate <=> D-Ribulose 5-phosphate (R01056, EC 5.3.1.6). Catalysed by ribose 5-phosphate isomerase B: C985_0600.
- 2-Oxoadipate <=> Glutaryl-CoA. 2-Oxoadipate + CoA + NAD+ <=> Glutaryl-CoA + CO2 + NADH + H+ (R01933, EC 1.2.1.-). Catalysed by dihydrolipoyl dehydrogenase: C985_0393.
- L-Arginine <=> L-Citrulline. L-Arginine + H2O <=> L-Citrulline + Ammonia (R00552, EC 3.5.3.6). Catalysed by arginine deiminase: C985_01010, C985_0571.
- alpha-D-Glucose 6-phosphate <=> beta-D-Glucose 6-phosphate (R02739, EC 5.3.1.9). Catalysed by glucose-6-phosphate isomerase: C985_0248.
- alpha-D-Glucose 6-phosphate <=> beta-D-Fructose 6-phosphate (R02740, EC 5.3.1.9). Catalysed by glucose-6-phosphate isomerase: C985_0248.
- alpha-D-Glucose 6-phosphate <=> D-Fructose 6-phosphate (R13199, EC 5.3.1.9). Catalysed by glucose-6-phosphate isomerase: C985_0248.
- D-Glucose 6-phosphate <=> D-Fructose 6-phosphate (R00771, EC 5.3.1.9). Catalysed by glucose-6-phosphate isomerase: C985_0248.
- Aminofructose 6-phosphate <=> Iminoerythrose 4-phosphate. Aminofructose 6-phosphate + D-Ribose 5-phosphate <=> Iminoerythrose 4-phosphate + Sedoheptulose 7-phosphate (R06590, EC 2.2.1.1). Catalysed by transketolase: C985_0087.
- AMP <=> ADP. ATP + AMP <=> 2 ADP (R00127, EC 2.7.4.3). Catalysed by adenylate kinase: C985_0185.
- Xanthosine 5'-phosphate <=> Xanthine. Xanthosine 5'-phosphate + Diphosphate <=> Xanthine + 5-Phospho-alpha-D-ribose 1-diphosphate (R02142, EC 2.4.2.8). Catalysed by hypoxanthine phosphoribosyltransferase: C985_0677.
- Xanthosine <=> Xanthine. Xanthosine + Orthophosphate <=> Xanthine + alpha-D-Ribose 1-phosphate (R02297, EC 2.4.2.1). Catalysed by purine-nucleoside phosphorylase: C985_0065.
- (S)-Lactate <=> Pyruvate. (S)-Lactate + NAD+ <=> Pyruvate + NADH + H+ (R00703, EC 1.1.1.27). Catalysed by L-lactate dehydrogenase: C985_0679.
- Apo-[acyl-carrier protein] <=> Acyl-carrier protein. CoA + Apo-[acyl-carrier protein] <=> Adenosine 3',5'-bisphosphate + Acyl-carrier protein (R01625, EC 2.7.8.7). Catalysed by holo-[acyl-carrier protein] synthase: C985_0296.
- UDP-glucose <=> D-Glucose 1-phosphate. UTP + D-Glucose 1-phosphate <=> Diphosphate + UDP-glucose (R00289, EC 2.7.7.9). Catalysed by UTP--glucose-1-phosphate uridylyltransferase: C985_0670.
- Enzyme N6-(dihydrolipoyl)lysine + NAD+ <=> Enzyme N6-(lipoyl)lysine + NADH + H+ (R07618, EC 1.8.1.4). Catalysed by dihydrolipoyl dehydrogenase: C985_0393.

Other genes on the map
- C985_0556: phosphate acyltransferase [K03621; EC 2.3.1.274]

Related pathways
- Glycolysis / Gluconeogenesis; Citrate cycle (TCA cycle); Pentose phosphate pathway; Ascorbate and aldarate metabolism; Arginine biosynthesis; Purine metabolism; Glycine, serine and threonine metabolism; Cysteine and methionine metabolism; Valine, leucine and isoleucine degradation; Starch and sucrose metabolism; Glycerophospholipid metabolism; Glyoxylate and dicarboxylate metabolism; Riboflavin metabolism; Pantothenate and CoA biosynthesis
